AGORA 1.03 Eubacterium rectale ATCC 33656: Ubiquinone and other terpenoid-quinone biosynthesis
Organism: Eubacterium rectale ATCC 33656
19 reactions and 1 gene.

1. Chorismate pyruvate lyase (CHRPL), EC 4.1.3.40
   chorismate → 4-hydroxybenzoate + pyruvate  (cytosol)

2. Hydroxybenzoate octaprenyltransferase (HBZOPT), EC 2.5.1.39
   4-hydroxybenzoate + all-trans-Octaprenyl diphosphate → 3-Octaprenyl-4-hydroxybenzoate + Diphosphate  (cytosol)

3. Octaprenyl-hydroxybenzoate decarboxylase (OPHBDC), EC 4.1.1.98
   3-Octaprenyl-4-hydroxybenzoate + H+ → 2-Octaprenylphenol + CO2  (cytosol)

4. R04987 (NOPHMO)
   2-Octaprenylphenol + H+ + NADPH + O2 → 2-Octaprenyl-6-hydroxyphenol + H2O + NADP+  (cytosol)
   Genes: 515619.16.peg.607

5. 2-octaprenyl-6-hydroxyphenol methylase (OHPHM), EC 2.1.1.222
   2-Octaprenyl-6-hydroxyphenol + S-Adenosyl-L-methionine → 2-Octaprenyl-6-methoxyphenol + S-Adenosyl-L-homocysteine + H+  (cytosol)

6. 2-octaprenyl-6-methoxyphenol hydroxylase (anaerobic) (OMPHHX3)
   2-Octaprenyl-6-methoxyphenol + 2 ATP + 3 H2O + NAD+ → 2-Octaprenyl-6-methoxy-1,4-benzoquinol + 2 ADP + 3 H+ + NADH + 2 phosphate  (cytosol)

7. 2-Octaprenyl-6-methoxy-benzoquinol methylase (OMBZLM), EC 2.1.1.201
   2-Octaprenyl-6-methoxy-1,4-benzoquinol + S-Adenosyl-L-methionine → 2-Octaprenyl-3-methyl-6-methoxy- 1,4-benzoquinol + S-Adenosyl-L-homocysteine + H+  (cytosol)

8. 2-Octaprenyl-3-methyl-6-methoxy-1,4-benzoquinol hydroxylase (anaerobic) (OMMBLHX3)
   2-Octaprenyl-3-methyl-6-methoxy- 1,4-benzoquinol + 2 ATP + 3 H2O + NAD+ → 2-Octaprenyl-3-methyl-5-hydroxy-6-methoxy-1,4-benzoquinol + 2 ADP + 3 H+ + NADH + 2 phosphate  (cytosol)

9. 3-Dimethylubiquinonol 3-methyltransferase (DMQMT), EC 2.1.1.64
   2-Octaprenyl-3-methyl-5-hydroxy-6-methoxy-1,4-benzoquinol + S-Adenosyl-L-methionine → S-Adenosyl-L-homocysteine + H+ + Ubiquinol-8  (cytosol)

10. S-adenosylmethione:2-demthylmenaquinone methyltransferase (menaquinone 7), reversed (AMMQT7rev)
   S-Adenosyl-L-homocysteine + H+ + Menaquinone 7 → 2-Demethylmenaquinone 7 + S-Adenosyl-L-methionine  (cytosol)

11. 1,4-dihydroxy-2-naphthoate polyprenyltransferase (DHNAOT7)
   2-Demethylmenaquinone 7 + CO2 + NADH + Diphosphate → 1,4-Dihydroxy-2-naphthoate + all-trans-Heptaprenyl diphosphate + NAD+  (cytosol)

12. 1,4-dihydroxy-2-naphthoate octaprenyltransferase (DHNAOT4), EC 2.5.1.74
   1,4-Dihydroxy-2-naphthoate + H+ + all-trans-Octaprenyl diphosphate → 2-Demethylmenaquinol 8 + CO2 + Diphosphate  (cytosol)

13. S-adenosylmethione:2-demthylmenaquinone methyltransferase (menaquinone 8) (AMMQT8r)
   2-Demethylmenaquinone 8 + S-Adenosyl-L-methionine ⇌ S-Adenosyl-L-homocysteine + H+ + Menaquinone 8  (cytosol)

14. 2-Octaprenylphenol hydroxylase (anaerobic) (OPHHX3)
   2-Octaprenylphenol + 2 ATP + 3 H2O + NAD+ → 2-Octaprenyl-6-hydroxyphenol + 2 ADP + 3 H+ + NADH + 2 phosphate  (cytosol)

15. 2 succinyl 6 hydroxy 2 4 cyclohexadiene 1 carboxylate synthase (2S6HCC)
   2-Oxoglutarate + H+ + Isochorismate ⇌ 2-Succinyl-6-hydroxy-2,4-cyclohexadiene-1-carboxylate + CO2 + pyruvate  (cytosol)

16. O-succinylbenzoate-CoA synthase (SUCBZS), EC 4.2.1.113
   2-Succinyl-6-hydroxy-2,4-cyclohexadiene-1-carboxylate → H2O + o-Succinylbenzoate  (cytosol)

17. o-succinylbenzoate-CoA ligase (SUCBZL), EC 6.2.1.26
   ATP + CoA + o-Succinylbenzoate → AMP + Diphosphate + O-Succinylbenzoyl-CoA  (cytosol)

18. naphthoate synthase (NPHS), EC 4.1.3.36
   O-Succinylbenzoyl-CoA → CoA + 1,4-Dihydroxy-2-naphthoate  (cytosol)

19. isochorismate synthase (ICHORS), EC 5.4.4.2
   chorismate ⇌ Isochorismate  (cytosol)